One subsystem of ModelinRefCondition_4mpetz (SystemsBioinformatics/cbmpy), a genome-scale metabolic model of an organism or community that the file does not name: 3 reactions.
The model file names no subsystems; reactions are grouped by the subsystem or pathway that their identifiers have in BiGG, VMH, KEGG or MetaCyc, so a group may be only a fragment of its pathway.

reaction | equation | compartment | EC | gene rule | PMID
beta-ketoacyl-ACP synthase | H+ + Malonyl-[acyl-carrier protein] + Acetyl-ACP -> CO2 + Acetoacetyl-ACP + acyl carrier protein | cytosol | 2.3.1.-, 2.3.1.179, 2.3.1.180 | - | -
Malonyl-CoA-ACP transacylase | acyl carrier protein + Malonyl-CoA <-> Malonyl-[acyl-carrier protein] + CoA | cytosol | 2.3.1.-, 2.3.1.0, 2.3.1.39 | - | -
beta-ketoacyl-ACP synthase (2) | H+ + Malonyl-[acyl-carrier protein] + Acetyl-CoA -> CO2 + Acetoacetyl-ACP + CoA | cytosol | 2.3.1.180 | - | -

Subsystem: Membrane Lipid Metabolism